One subsystem of unknown_taxon_SEED_model (freiburgermsu/CommScores), a genome-scale metabolic model of an organism or community that the file does not name: 5 reactions and 5 genes.
The model file names no subsystems; reactions are grouped by the subsystem or pathway that their identifiers have in BiGG, VMH, KEGG or MetaCyc, so a group may be only a fragment of its pathway.

1. 1,4-dihydroxy-2-naphthoate octaprenyltransferase, EC 2.5.1.74
   1-4-Dihydroxy-2-naphthoate + Farnesylfarnesylgeraniol -> CO2 + PPi + 2-Demethylmenaquinol 8  (cytosol)
   Genes: EA_S1_assembly.RAST.CDS.4340 or EA_S1_assembly.RAST.CDS.4340_mRNA

2. S-adenosylmethione:2-demthylmenaquinole methyltransferase (menaquinone 8), EC 2.1.1.163
   S-Adenosyl-L-methionine + 2-Demethylmenaquinol 8 <-> S-Adenosyl-homocysteine + H+ + Menaquinol 8  (cytosol)
   Genes: EA_S1_assembly.RAST.CDS.4161

3. 5 demethylubiquinone 8 methyltransferase, EC 2.1.1.64
   S-Adenosyl-L-methionine + 2-Octaprenyl-3-methyl-5-hydroxy-6-methoxy-1,4-benzoquinol <-> S-Adenosyl-homocysteine + H+ + Ubiquinol-8  (cytosol)
   Genes: EA_S1_assembly.RAST.CDS.852

4. 2-Octaprenyl-6-methoxy-benzoquinol methylase, EC 2.1.1.201
   S-Adenosyl-L-methionine + 2-Octaprenyl-6-methoxy-1,4-benzoquinol <-> S-Adenosyl-homocysteine + H+ + 2-Octaprenyl3-methyl-6-methoxy- 1,4-benzoquinol  (cytosol)
   Genes: EA_S1_assembly.RAST.CDS.4161

5. GTP 7,8-8,9-dihydrolase, EC 3.5.4.16
   H2O + GTP -> Formate + H+ + 7,8-Dihydroneopterin 3'-triphosphate  (cytosol)
   Genes: EA_S1_assembly.RAST.CDS.3743

Subsystem: superpathway of chorismate metabolism